# Metabolic pathways - Nocardia yamanashiensis (part 10 of 10)
KEGG pathway nya01100
Organism: Nocardia yamanashiensis (Prokaryotes > Bacteria > Actinomycetota > Nocardia)
Derived from the reference map by orthology, which does not show that the pathway is active here.

Further reactions:
O-Acetyl-L-homoserine <=> L-Homoserine. Acetyl-CoA + L-Homoserine <=> CoA + O-Acetyl-L-homoserine (R01776, EC 2.3.1.31). Catalysed by homoserine O-acetyltransferase/O-succinyltransferase: LTV02_26285; homoserine O-succinyltransferase/O-acetyltransferase: LTV02_33945.
O-Acetyl-L-homoserine <=> L-Homocysteine. O-Acetyl-L-homoserine + Thiosulfate + Thioredoxin + H+ <=> L-Homocysteine + Sulfite + Thioredoxin disulfide + Acetate (R02026). Catalysed by cystathionine gamma-synthase: LTV02_08800, LTV02_21905; O-acetylhomoserine (thiol)-lyase: LTV02_08025, LTV02_26280.
Imidazole-4-acetaldehyde <=> Imidazole-4-acetate. Imidazole-4-acetaldehyde + NAD+ + H2O <=> Imidazole-4-acetate + NADH + H+ (R04065, EC 1.2.1.3). Catalysed by aldehyde dehydrogenase (NAD+): LTV02_08665, LTV02_23000, LTV02_29795, LTV02_32745.
N-Methylhistamine <=> Methylimidazole acetaldehyde. N-Methylhistamine + H2O + Oxygen <=> Methylimidazole acetaldehyde + Ammonia + Hydrogen peroxide (R04674, EC 1.4.3.4). Catalysed by monoamine oxidase: LTV02_03890, LTV02_16285, LTV02_16425, LTV02_19880.
Nicotinamide-beta-riboside <=> Nicotinamide. Nicotinamide-beta-riboside + Orthophosphate <=> Nicotinamide + alpha-D-Ribose 1-phosphate (R02294, EC 2.4.2.1). Catalysed by purine-nucleoside phosphorylase: LTV02_25970.
Nicotinamide-beta-riboside <=> Nicotinamide D-ribonucleotide. Nicotinamide D-ribonucleotide + H2O <=> Nicotinamide-beta-riboside + Orthophosphate (R02323, EC 3.1.3.5). Catalysed by 5'-nucleotidase: LTV02_16385; 5'-nucleotidase: LTV02_33365.
Nicotinamide D-ribonucleotide <=> NAD+. NAD+ + H2O <=> AMP + Nicotinamide D-ribonucleotide (R00103, EC 3.6.1.22, 3.6.1.9). Catalysed by NAD+ diphosphatase: nudC; nucleoside triphosphate diphosphatase: LTV02_22480.
Nicotinamide D-ribonucleotide <=> NAD+. ATP + Nicotinamide D-ribonucleotide <=> Diphosphate + NAD+ (R00137, EC 2.7.7.18). Catalysed by nicotinate-nucleotide adenylyltransferase: nadD.
Nicotinamide D-ribonucleotide <=> Nicotinate D-ribonucleotide. Nicotinamide D-ribonucleotide + H2O <=> Nicotinate D-ribonucleotide + Ammonia (R02322, EC 3.5.1.42). Catalysed by nicotinamide-nucleotide amidase: LTV02_02800, LTV02_12590.
Deoxycytidine <=> Deoxyuridine. Deoxycytidine + H2O <=> Deoxyuridine + Ammonia (R02485, EC 3.5.4.5). Catalysed by cytidine deaminase: LTV02_26035.
Deoxyuridine <=> dUMP. dUMP + H2O <=> Deoxyuridine + Orthophosphate (R02102, EC 3.1.3.5). Catalysed by 5'-nucleotidase: LTV02_16385; 5'-nucleotidase: LTV02_33365.
Deoxyuridine <=> Uracil. Deoxyuridine + Orthophosphate <=> Uracil + 2-Deoxy-D-ribose 1-phosphate (R02484, EC 2.4.2.4, 2.4.2.1). Catalysed by thymidine phosphorylase: LTV02_26030; purine-nucleoside phosphorylase: LTV02_25970.
beta-D-Fructose 6-phosphate <=> alpha-D-Glucose 6-phosphate. alpha-D-Glucose 6-phosphate <=> beta-D-Fructose 6-phosphate (R02740, EC 5.3.1.9). Catalysed by glucose-6-phosphate isomerase: pgi.
2-Deoxy-D-ribose 5-phosphate <=> D-Glyceraldehyde 3-phosphate. 2-Deoxy-D-ribose 5-phosphate <=> D-Glyceraldehyde 3-phosphate + Acetaldehyde (R01066, EC 4.1.2.4). Catalysed by deoxyribose-phosphate aldolase: deoC (LTV02_24835).
2-Deoxy-D-ribose 5-phosphate <=> Deoxyribose. 2-Deoxy-D-ribose 5-phosphate + ADP <=> Deoxyribose + ATP (R02750, EC 2.7.1.15). Catalysed by ribokinase: LTV02_08090, LTV02_11190, LTV02_38745.
3-Oxoacyl-[acyl-carrier protein] <=> (3R)-3-Hydroxyacyl-[acyl-carrier protein]. (3R)-3-Hydroxyacyl-[acyl-carrier protein] + NADP+ <=> 3-Oxoacyl-[acyl-carrier protein] + NADPH + H+ (R02767, EC 1.1.1.100). Catalysed by 3-oxoacyl-[acyl-carrier protein] reductase: LTV02_03810, LTV02_09400, LTV02_10665, LTV02_14820, LTV02_15645, LTV02_17010, LTV02_28795, LTV02_32830, fabG.
(3R)-3-Hydroxyacyl-[acyl-carrier protein] <=> trans-2,3-Dehydroacyl-[acyl-carrier protein]. (3R)-3-Hydroxyacyl-[acyl-carrier protein] <=> trans-2,3-Dehydroacyl-[acyl-carrier protein] + H2O (R10208, EC 4.2.1.59). Catalysed by 3-hydroxyacyl-[acyl-carrier-protein] dehydratase: LTV02_00330, LTV02_00335.
UDP-N-acetylmuramoyl-L-alanine <=> UDP-N-acetylmuramoyl-L-alanyl-D-glutamate. ATP + UDP-N-acetylmuramoyl-L-alanine + D-Glutamate <=> ADP + Orthophosphate + UDP-N-acetylmuramoyl-L-alanyl-D-glutamate (R02783, EC 6.3.2.9). Catalysed by UDP-N-acetylmuramoylalanine--D-glutamate ligase: murD (LTV02_34505).
UDP-N-acetylmuramoyl-L-alanyl-gamma-D-glutamyl-L-lysine <=> UDPMurNAc(oyl-L-Ala-D-gamma-Glu-L-Lys-D-Ala-D-Ala). ATP + UDP-N-acetylmuramoyl-L-alanyl-gamma-D-glutamyl-L-lysine + D-Alanyl-D-alanine <=> ADP + Orthophosphate + UDPMurNAc(oyl-L-Ala-D-gamma-Glu-L-Lys-D-Ala-D-Ala) (R04573, EC 6.3.2.10). Catalysed by UDP-N-acetylmuramoyl-tripeptide--D-alanyl-D-alanine ligase: LTV02_34495.
UDPMurNAc(oyl-L-Ala-D-gamma-Glu-L-Lys-D-Ala-D-Ala) <=> MurAc(oyl-L-Ala-D-gamma-Glu-L-Lys-D-Ala-D-Ala)-diphospho-undecaprenol. UDPMurNAc(oyl-L-Ala-D-gamma-Glu-L-Lys-D-Ala-D-Ala) + di-trans,poly-cis-Undecaprenyl phosphate <=> UMP + MurAc(oyl-L-Ala-D-gamma-Glu-L-Lys-D-Ala-D-Ala)-diphospho-undecaprenol (R05629, EC 2.7.8.13). Catalysed by phospho-N-acetylmuramoyl-pentapeptide-transferase: mraY.
MurAc(oyl-L-Ala-D-gamma-Glu-L-Lys-D-Ala-D-Ala)-diphospho-undecaprenol <=> Undecaprenyl-diphospho-N-acetylmuramoyl-(N-acetylglucosamine)-L-alanyl-gamma-D-glutamyl-L-lysyl-D-alanyl-D-alanine. MurAc(oyl-L-Ala-D-gamma-Glu-L-Lys-D-Ala-D-Ala)-diphospho-undecaprenol + UDP-N-acetyl-alpha-D-glucosamine <=> Undecaprenyl-diphospho-N-acetylmuramoyl-(N-acetylglucosamine)-L-alanyl-gamma-D-glutamyl-L-lysyl-D-alanyl-D-alanine + UDP (R05662, EC 2.4.1.227). Catalysed by UDP-N-acetylglucosamine--N-acetylmuramyl-(pentapeptide) pyrophosphoryl-undecaprenol N-acetylglucosamine transferase: LTV02_19180, murG.
Undecaprenyl-diphospho-N-acetylmuramoyl-(N-acetylglucosamine)-L-alanyl-gamma-D-glutamyl-L-lysyl-D-alanyl-D-alanine <=> Undecaprenyl-diphospho-N-acetylmuramoyl-(N-acetylglucosamine)-L-alanyl-D-isoglutaminyl-L-lysyl-D-alanyl-D-alanine. ATP + Undecaprenyl-diphospho-N-acetylmuramoyl-(N-acetylglucosamine)-L-alanyl-gamma-D-glutamyl-L-lysyl-D-alanyl-D-alanine + Ammonia <=> ADP + Orthophosphate + Undecaprenyl-diphospho-N-acetylmuramoyl-(N-acetylglucosamine)-L-alanyl-D-isoglutaminyl-L-lysyl-D-alanyl-D-alanine (R05030, EC 6.3.5.13). Catalysed by lipid II isoglutaminyl synthase (glutamine-hydrolysing): LTV02_30015; lipid II isoglutaminyl synthase (glutamine-hydrolysing): LTV02_30020.
XTP <=> Xanthosine 5'-phosphate. XTP + H2O <=> Xanthosine 5'-phosphate + Diphosphate (R02720, EC 3.6.1.66). Catalysed by XTP/dITP diphosphohydrolase: LTV02_36235.
5-Hydroxyindoleacetaldehyde <=> Serotonin. Serotonin + H2O + Oxygen <=> 5-Hydroxyindoleacetaldehyde + Ammonia + Hydrogen peroxide (R02908, EC 1.4.3.4). Catalysed by monoamine oxidase: LTV02_03890, LTV02_16285, LTV02_16425, LTV02_19880.
Pantetheine <=> Pantetheine 4'-phosphate. ATP + Pantetheine <=> ADP + Pantetheine 4'-phosphate (R02971, EC 2.7.1.33). Catalysed by type I pantothenate kinase: coaA; type III pantothenate kinase: LTV02_29275.
UDP-N-acetylmuramoyl-L-alanine <=> UDP-N-acetylmuramate. ATP + UDP-N-acetylmuramate + L-Alanine <=> ADP + Orthophosphate + UDP-N-acetylmuramoyl-L-alanine (R03193, EC 6.3.2.8). Catalysed by UDP-N-acetylmuramate--alanine ligase: murC (LTV02_34520).
O-Acetyl-L-homoserine <=> L-Cystathionine. O-Acetyl-L-homoserine + L-Cysteine <=> L-Cystathionine + Acetate (R03217, EC 2.5.1.48). Catalysed by cystathionine gamma-synthase: LTV02_08800, LTV02_21905.
4-Trimethylammoniobutanal <=> 4-Trimethylammoniobutanoate. 4-Trimethylammoniobutanal + NAD+ + H2O <=> 4-Trimethylammoniobutanoate + NADH + H+ (R03283, EC 1.2.1.3). Catalysed by aldehyde dehydrogenase (NAD+): LTV02_08665, LTV02_23000, LTV02_29795, LTV02_32745.
2-Carboxy-2,5-dihydro-5-oxofuran-2-acetate <=> 3-Carboxy-cis,cis-muconate (R03307, EC 5.5.1.2). Catalysed by 3-carboxy-cis,cis-muconate cycloisomerase: pcaD (LTV02_37260).
3-Carboxy-cis,cis-muconate <=> 3,4-Dihydroxybenzoate. 3,4-Dihydroxybenzoate + Oxygen <=> 3-Carboxy-cis,cis-muconate (R01631, EC 1.13.11.3). Catalysed by protocatechuate 3,4-dioxygenase, alpha subunit: pcaG (LTV02_37255); protocatechuate 3,4-dioxygenase, beta subunit: pcaH (LTV02_37250).
2-Carboxy-2,5-dihydro-5-oxofuran-2-acetate <=> 2-Oxo-2,3-dihydrofuran-5-acetate. 2-Carboxy-2,5-dihydro-5-oxofuran-2-acetate <=> 2-Oxo-2,3-dihydrofuran-5-acetate + CO2 (R03470, EC 4.1.1.44). Catalysed by 4-carboxymuconolactone decarboxylase: LTV02_29810, LTV02_34595, pcaC (LTV02_37265).
Cyanate <=> Carbamate. Cyanate + H+ + HCO3- <=> CO2 + Carbamate (R03546, EC 4.2.1.104). Catalysed by cyanate lyase: cynS (LTV02_18210).
Carbamate <=> Carbamoyl phosphate. ATP + Carbamate <=> ADP + Carbamoyl phosphate (R01395, EC 6.3.5.5). Catalysed by carbamoyl-phosphate synthase large subunit: carB; carbamoyl-phosphate synthase small subunit: carA.
D-Allose 6-phosphate <=> D-Allulose 6-phosphate (R09030, EC 5.3.1.6). Catalysed by ribose 5-phosphate isomerase B: LTV02_03550, LTV02_38165.
L-Selenocysteine <=> L-Alanine + Hydrogen selenide. L-Selenocysteine + Reduced acceptor <=> Hydrogen selenide + L-Alanine + Acceptor (R03599, EC 4.4.1.16). Catalysed by cysteine desulfurase / selenocysteine lyase: LTV02_07710, LTV02_09570, LTV02_38610.
Aminoacetone <=> Methylglyoxal. Aminoacetone + H2O + Oxygen <=> Methylglyoxal + Ammonia + Hydrogen peroxide (R02529, EC 1.4.3.21, 1.4.3.4). Catalysed by monoamine oxidase: LTV02_03890, LTV02_16285, LTV02_16425, LTV02_19880; primary-amine oxidase: LTV02_08655.
Phylloquinone <=> Phylloquinol. Phylloquinone + NADH + H+ <=> Phylloquinol + NAD+ (R03816, EC 1.6.5.2). Catalysed by NAD(P)H dehydrogenase (quinone): wrbA; NAD(P)H dehydrogenase (quinone): LTV02_25155.
Glutaminyl-tRNA <=> L-Glutamyl-tRNA(Gln). Glutaminyl-tRNA + L-Glutamate + Orthophosphate + ADP <=> L-Glutamyl-tRNA(Gln) + L-Glutamine + ATP + H2O (R03905, EC 6.3.5.7). Catalysed by aspartyl-tRNA(Asn)/glutamyl-tRNA(Gln) amidotransferase subunit A: gatA (LTV02_00580), LTV02_08135; aspartyl-tRNA(Asn)/glutamyl-tRNA(Gln) amidotransferase subunit B: gatB (LTV02_00700); aspartyl-tRNA(Asn)/glutamyl-tRNA(Gln) amidotransferase subunit C: gatC (LTV02_00575).
2-Hydroxyglutarate <=> 2-Hydroxyglutaryl-CoA. Acetyl-CoA + 2-Hydroxyglutarate <=> Acetate + 2-Hydroxyglutaryl-CoA (R04000, EC 2.8.3.12). Catalysed by glutaconate CoA-transferase, subunit A: LTV02_37235; glutaconate CoA-transferase, subunit B: LTV02_37240.
3-Hydroxyisovaleryl-CoA <=> 3-Methylcrotonyl-CoA. 3-Hydroxyisovaleryl-CoA <=> 3-Methylcrotonyl-CoA + H2O (R04137, EC 4.2.1.17). Catalysed by enoyl-CoA hydratase: LTV02_00115, LTV02_04645, LTV02_25515; 3-hydroxyacyl-CoA dehydrogenase / enoyl-CoA hydratase / 3-hydroxybutyryl-CoA epimerase: LTV02_30160, LTV02_37545.
Globoside <=> alpha-D-Galactosyl-(1->4)-beta-D-galactosyl-(1->4)-beta-D-glucosyl-(1<->1)-ceramide. alpha-D-Galactosyl-(1->4)-beta-D-galactosyl-(1->4)-beta-D-glucosyl-(1<->1)-ceramide + N-Acetyl-D-galactosamine <=> Globoside + H2O (R04184, EC 3.2.1.52). Catalysed by hexosaminidase: LTV02_23110.
(2S,3S)-3-Hydroxy-2-methylbutanoyl-CoA <=> 2-Methylacetoacetyl-CoA. (2S,3S)-3-Hydroxy-2-methylbutanoyl-CoA + NAD+ <=> 2-Methylacetoacetyl-CoA + NADH + H+ (R04203, EC 1.1.1.35). Catalysed by 3-hydroxyacyl-CoA dehydrogenase / enoyl-CoA hydratase / 3-hydroxybutyryl-CoA epimerase: LTV02_30160, LTV02_37545.
(2S,3S)-3-Hydroxy-2-methylbutanoyl-CoA <=> 2-Methylbut-2-enoyl-CoA. (2S,3S)-3-Hydroxy-2-methylbutanoyl-CoA <=> 2-Methylbut-2-enoyl-CoA + H2O (R04204, EC 4.2.1.17). Catalysed by enoyl-CoA hydratase: LTV02_00115, LTV02_04645, LTV02_25515; 3-hydroxyacyl-CoA dehydrogenase / enoyl-CoA hydratase / 3-hydroxybutyryl-CoA epimerase: LTV02_30160, LTV02_37545.
2-Methylbut-2-enoyl-CoA <=> (S)-2-Methylbutanoyl-CoA. (S)-2-Methylbutanoyl-CoA + Acceptor <=> 2-Methylbut-2-enoyl-CoA + Reduced acceptor (R03172, EC 1.3.8.5, 1.3.8.7). Catalysed by acyl-CoA dehydrogenase: LTV02_09380, LTV02_14240, LTV02_19665, LTV02_22270, LTV02_22280, LTV02_29150, LTV02_33455, LTV02_33635, LTV02_37555, LTV02_37580; short-chain 2-methylacyl-CoA dehydrogenase: LTV02_23770.
4-Hydroxyphenylethanol <=> 4-Hydroxyphenylacetaldehyde. 4-Hydroxyphenylethanol + NAD+ <=> 4-Hydroxyphenylacetaldehyde + NADH + H+ (R04304, EC 1.1.1.90). Catalysed by aryl-alcohol dehydrogenase: LTV02_25315.
O-1-Alk-1-enyl-2-acyl-sn-glycero-3-phosphoethanolamine <=> 1-Alkenyl-2-acylglycerol. O-1-Alk-1-enyl-2-acyl-sn-glycero-3-phosphoethanolamine + H2O <=> 1-Alkenyl-2-acylglycerol + Ethanolamine phosphate (R07381, EC 3.1.4.3). Catalysed by phospholipase C: LTV02_11545, LTV02_35410.
N-Acetyl-D-galactosaminyl-(N-acetylneuraminyl)-D-galactosyl-D-glucosylceramide <=> GM3. N-Acetyl-D-galactosaminyl-(N-acetylneuraminyl)-D-galactosyl-D-glucosylceramide + H2O <=> GM3 + N-Acetyl-D-galactosamine (R04586, EC 3.2.1.52). Catalysed by hexosaminidase: LTV02_23110.
3-(3-Hydroxyphenyl)propanoic acid <=> 3-(2,3-Dihydroxyphenyl)propanoate. 3-(3-Hydroxyphenyl)propanoic acid + Oxygen + NADH + H+ <=> 3-(2,3-Dihydroxyphenyl)propanoate + H2O + NAD+ (R06786, EC 1.14.13.127). Catalysed by 3-(3-hydroxy-phenyl)propionate hydroxylase: LTV02_16575, LTV02_34010.
Phenylpropanoate <=> cis-3-(Carboxy-ethyl)-3,5-cyclo-hexadiene-1,2-diol. Phenylpropanoate + Oxygen + NADH + H+ <=> cis-3-(Carboxy-ethyl)-3,5-cyclo-hexadiene-1,2-diol + NAD+ (R06782, EC 1.14.12.19). Catalysed by 3-phenylpropionate/trans-cinnamate dioxygenase ferredoxin reductase component: LTV02_14650, LTV02_18400, LTV02_38145.
5-Hydroxyindoleacetaldehyde <=> 5-Hydroxyindoleacetate. 5-Hydroxyindoleacetaldehyde + NAD+ + H2O <=> 5-Hydroxyindoleacetate + H+ + NADH (R04903, EC 1.2.1.3). Catalysed by aldehyde dehydrogenase (NAD+): LTV02_08665, LTV02_23000, LTV02_29795, LTV02_32745.
5-Hydroxykynurenamine <=> 4,6-Dihydroxyquinoline. 5-Hydroxykynurenamine + H2O + Oxygen <=> 4,6-Dihydroxyquinoline + Ammonia + Hydrogen peroxide + H2O (R04908, EC 1.4.3.4). Catalysed by monoamine oxidase: LTV02_03890, LTV02_16285, LTV02_16425, LTV02_19880.
L-Selenocysteine <=> L-Selenocystathionine. O-Phosphorylhomoserine + L-Selenocysteine <=> L-Selenocystathionine + Orthophosphate (R04944, EC 2.5.1.48). Catalysed by cystathionine gamma-synthase: LTV02_08800, LTV02_21905.
Selenohomocysteine <=> L-Selenomethionine. Selenohomocysteine + 5-Methyltetrahydropteroyltri-L-glutamate <=> L-Selenomethionine + Tetrahydropteroyltri-L-glutamate (R09365, EC 2.1.1.13, 2.1.1.14). Catalysed by 5-methyltetrahydrofolate--homocysteine methyltransferase: metH; 5-methyltetrahydropteroyltriglutamate--homocysteine methyltransferase: metE.
L-Selenomethionine <=> Selenomethionyl-tRNA(Met). ATP + L-Selenomethionine + tRNA(Met) <=> AMP + Diphosphate + Selenomethionyl-tRNA(Met) (R04773, EC 6.1.1.10). Catalysed by methionyl-tRNA synthetase: metG (LTV02_22725).
L-Selenocysteine <=> L-Selenocystathionine. O-Succinyl-L-homoserine + L-Selenocysteine <=> L-Selenocystathionine + Succinate (R04946, EC 2.5.1.48). Catalysed by cystathionine gamma-synthase: LTV02_08800, LTV02_21905.
GA2 <=> Lactosylceramide. GA2 + H2O <=> Lactosylceramide + N-Acetyl-D-galactosamine (R03492, EC 3.2.1.52). Catalysed by hexosaminidase: LTV02_23110.
trans-3-Chloroacrylic acid <=> trans-3-Chloroallyl aldehyde. trans-3-Chloroallyl aldehyde + H2O <=> trans-3-Chloroacrylic acid + 2 H+ (R05237, EC 1.2.1.3). Catalysed by aldehyde dehydrogenase (NAD+): LTV02_08665, LTV02_23000, LTV02_29795, LTV02_32745.
trans-3-Chloroallyl aldehyde <=> trans-3-Chloro-2-propene-1-ol. trans-3-Chloro-2-propene-1-ol + NAD+ <=> trans-3-Chloroallyl aldehyde + NADH + H+ (R05233, EC 1.1.1.1). Catalysed by alcohol dehydrogenase: LTV02_07670; alcohol dehydrogenase, propanol-preferring: LTV02_22035.
trans-3-Chloro-2-propene-1-ol <=> trans-1,3-Dichloropropene. trans-1,3-Dichloropropene + H2O <=> trans-3-Chloro-2-propene-1-ol + Hydrochloric acid (R05367, EC 3.8.1.5). Catalysed by haloalkane dehalogenase: LTV02_16190, LTV02_33050.
cis-3-Chloroacrylic acid <=> cis-3-Chloroallyl aldehyde. cis-3-Chloroallyl aldehyde + H2O <=> cis-3-Chloroacrylic acid + 2 H+ (R05238, EC 1.2.1.3). Catalysed by aldehyde dehydrogenase (NAD+): LTV02_08665, LTV02_23000, LTV02_29795, LTV02_32745.
cis-3-Chloroallyl aldehyde <=> cis-3-Chloro-2-propene-1-ol. cis-3-Chloro-2-propene-1-ol + NAD+ <=> cis-3-Chloroallyl aldehyde + NADH + H+ (R05234, EC 1.1.1.1). Catalysed by alcohol dehydrogenase: LTV02_07670; alcohol dehydrogenase, propanol-preferring: LTV02_22035.
cis-3-Chloro-2-propene-1-ol <=> cis-1,3-Dichloropropene. cis-1,3-Dichloropropene + H2O <=> cis-3-Chloro-2-propene-1-ol + Hydrochloric acid (R05368, EC 3.8.1.5). Catalysed by haloalkane dehalogenase: LTV02_16190, LTV02_33050.
Chloroacetic acid <=> Chloroacetaldehyde. Chloroacetaldehyde + NAD+ + H2O <=> Chloroacetic acid + NADH + H+ (R05286, EC 1.2.1.3). Catalysed by aldehyde dehydrogenase (NAD+): LTV02_08665, LTV02_23000, LTV02_29795, LTV02_32745.
2-Chloroethanol <=> 1,2-Dichloroethane. 1,2-Dichloroethane + H2O <=> 2-Chloroethanol + Hydrochloric acid (R05284, EC 3.8.1.5). Catalysed by haloalkane dehalogenase: LTV02_16190, LTV02_33050.
Chloroacetic acid <=> Glycolate. Chloroacetic acid + H2O <=> Glycolate + Hydrochloric acid (R05287, EC 3.8.1.3). Catalysed by haloacetate dehalogenase: LTV02_07675, LTV02_15310.
cis-2-Chloro-4-carboxymethylenebut-2-en-1,4-olide <=> 2-Chloromaleylacetate. cis-2-Chloro-4-carboxymethylenebut-2-en-1,4-olide + H2O <=> 2-Chloromaleylacetate (R05511, EC 3.1.1.45). Catalysed by carboxymethylenebutenolidase: LTV02_05720, LTV02_30490, LTV02_36765, LTV02_38005.
Biuret <=> Urea-1-carboxylate. Biuret + H2O <=> Urea-1-carboxylate + Ammonia (R05563, EC 3.5.1.84). Catalysed by biuret amidohydrolase: LTV02_27785.
Cobalt-precorrin 3 <=> Cobalt-precorrin 4. Cobalt-precorrin 3 + S-Adenosyl-L-methionine <=> Cobalt-precorrin 4 + S-Adenosyl-L-homocysteine (R05809, EC 2.1.1.131). Catalysed by precorrin-2 C20-methyltransferase / precorrin-3B C17-methyltransferase: LTV02_13095.
(R,R)-Tartaric acid <=> 2-Hydroxy-3-oxosuccinate. (R,R)-Tartaric acid + NAD+ <=> 2-Hydroxy-3-oxosuccinate + NADH + H+ (R06180, EC 1.1.1.93). Catalysed by tartrate dehydrogenase/decarboxylase / D-malate dehydrogenase: LTV02_05135.
4-Fluoromuconolactone <=> 2-Maleylacetate. 4-Fluoromuconolactone + H2O <=> 2-Maleylacetate + Hydrofluoric acid (R08121, EC 3.1.1.45). Catalysed by carboxymethylenebutenolidase: LTV02_05720, LTV02_30490, LTV02_36765, LTV02_38005.
7,9,12-Decaketide intermediate 4 <=> 7,9,12-Decaketide intermediate 5. 7,9,12-Decaketide intermediate 4 + NADPH + H+ <=> 7,9,12-Decaketide intermediate 5 + NADP+ (R09264, EC 1.1.1.-). Catalysed by ketoreductase: LTV02_09660.
1D-chiro-Inositol <=> 1-Keto-D-chiro-inositol. 1D-chiro-Inositol + NAD+ <=> 1-Keto-D-chiro-inositol + NADH + H+ (R09951, EC 1.1.1.369). Catalysed by myo-inositol 2-dehydrogenase / D-chiro-inositol 1-dehydrogenase: LTV02_15420.
Linamarin <=> Acetone cyanohydrin. Linamarin + H2O <=> Acetone cyanohydrin + beta-D-Glucose (R10040, EC 3.2.1.21). Catalysed by beta-glucosidase: LTV02_15750; beta-glucosidase: LTV02_08315, LTV02_09595, LTV02_09600, LTV02_16320, LTV02_18220, LTV02_36735.
Biotin sulfoxide <=> Biotin. Biotin sulfoxide + NADPH + H+ <=> Biotin + NADP+ + H2O (R10127, EC 1.-.-.-). Catalysed by biotin/methionine sulfoxide reductase: LTV02_04210.
(S)-2-Aminobutanoate <=> 2-Oxobutanoate. (S)-2-Aminobutanoate + 2-Oxoglutarate <=> 2-Oxobutanoate + L-Glutamate (R10991, EC 2.6.1.42). Catalysed by branched-chain amino acid aminotransferase: LTV02_33935.
(S)-2-Aminobutanoate <=> gamma-L-Glutamyl-L-2-aminobutyrate. ATP + L-Glutamate + (S)-2-Aminobutanoate <=> ADP + Orthophosphate + gamma-L-Glutamyl-L-2-aminobutyrate (R10993, EC 6.3.2.2). Catalysed by glutamate---cysteine ligase: egtA.
Triacylated phosphatidyl-myo-inositol tetramannoside <=> Triacylated phosphatidyl-myo-inositol pentamannoside. beta-D-Mannosylphosphodecaprenol + Triacylated phosphatidyl-myo-inositol tetramannoside <=> Decaprenol phosphate + Triacylated phosphatidyl-myo-inositol pentamannoside (R11997, EC 2.4.1.-). Catalysed by alpha-1,2-mannosyltransferase: LTV02_21450.
Bilirubin <=> Biliverdin. Bilirubin + Oxidised coenzyme F420-(gamma-Glu)n <=> Biliverdin + Reduced coenzyme F420-(gamma-Glu)n (R12481, EC 1.3.98.-). Catalysed by F420H(2)-dependent biliverdin reductase: LTV02_13335.
Daidzin <=> Daidzein. Daidzin + H2O <=> Daidzein + beta-D-Glucose (R13051, EC 3.2.1.21). Catalysed by beta-glucosidase: LTV02_15750; beta-glucosidase: LTV02_08315, LTV02_09595, LTV02_09600, LTV02_16320, LTV02_18220, LTV02_36735.
Acyl-[acyl-carrier protein] + Malonyl-[acyl-carrier protein] <=> 3-Oxoacyl-[acyl-carrier protein] + CO2 + Acyl-carrier protein (R02768, EC 2.3.1.179). Catalysed by 3-oxoacyl-[acyl-carrier-protein] synthase II: fabF, LTV02_35470.
1,3,4,6-Tetrachloro-1,4-cyclohexadiene + H2O <=> 2,4,5-Trichloro-2,5-cyclohexadiene-1-ol + Hydrochloric acid (R05369, EC 3.8.1.5). Catalysed by haloalkane dehalogenase: LTV02_16190, LTV02_33050.
2,4,5-Trichloro-2,5-cyclohexadiene-1-ol + H2O <=> 2,5-Dichloro-2,5-cyclohexadiene-1,4-diol + Hydrochloric acid (R05370, EC 3.8.1.5). Catalysed by haloalkane dehalogenase: LTV02_16190, LTV02_33050.

Other genes on the map:
LTV02_20305: nuclear transport factor 2 family protein [K01822; EC 5.3.3.1]
LTV02_28695: nuclear transport factor 2 family protein [K01822; EC 5.3.3.1]
LTV02_38265: nuclear transport factor 2 family protein [K01822; EC 5.3.3.1]
LTV02_03705: F0F1 ATP synthase subunit A [K02108]
atpB (LTV02_25355): F0F1 ATP synthase subunit A [K02108]
LTV02_03715: F0F1 ATP synthase subunit B [K02109]
LTV02_25345: F0F1 ATP synthase subunit B [K02109]
LTV02_03710: F0F1 ATP synthase subunit C [K02110]
LTV02_25350: ATP synthase F0 subunit C [K02110]
atpA (LTV02_25335): F0F1 ATP synthase subunit alpha [K02111; EC 7.1.2.2, 7.2.2.1]
atpD (LTV02_25325): F0F1 ATP synthase subunit beta [K02112; EC 7.1.2.2, 7.2.2.1]
LTV02_25340: F0F1 ATP synthase subunit delta [K02113]
LTV02_25320: F0F1 ATP synthase subunit epsilon [K02114]
LTV02_25330: F0F1 ATP synthase subunit gamma [K02115]
ctaD (LTV02_00070): cytochrome c oxidase subunit I [K02274; EC 7.1.1.9]
ctaD (LTV02_27690): cytochrome c oxidase subunit I [K02274; EC 7.1.1.9]
ctaD (LTV02_32935): cytochrome c oxidase subunit I [K02274; EC 7.1.1.9]
LTV02_34085: cytochrome c oxidase subunit II [K02275; EC 7.1.1.9]
LTV02_34260: heme-copper oxidase subunit III [K02276; EC 7.1.1.9]
nagB (LTV02_07595): glucosamine-6-phosphate deaminase [K02564; EC 3.5.99.6]
LTV02_34485: penicillin-binding protein 2 [K03587; EC 3.4.16.4]
LTV02_00250: NAD(P)/FAD-dependent oxidoreductase [K03885; EC 1.6.5.9]
LTV02_07460: FAD-dependent oxidoreductase [K03885; EC 1.6.5.9]
LTV02_14010: NAD(P)/FAD-dependent oxidoreductase [K03885; EC 1.6.5.9]
LTV02_16235: FAD-dependent oxidoreductase [K03885; EC 1.6.5.9]
LTV02_21785: FAD-dependent oxidoreductase [K03885; EC 1.6.5.9]
LTV02_23400: FAD-dependent oxidoreductase [K03885; EC 1.6.5.9]
LTV02_24100: FAD-dependent oxidoreductase [K03885; EC 1.6.5.9]
LTV02_36025: FAD-dependent oxidoreductase [K03885; EC 1.6.5.9]
LTV02_34265: cytochrome c [K03889; EC 7.1.1.8]
LTV02_34270: ubiquinol-cytochrome c reductase iron-sulfur subunit [K03890; EC 7.1.1.8]
LTV02_30365: ubiquinol-cytochrome c reductase cytochrome b subunit [K03891; EC 7.1.1.8]
LTV02_34275: ubiquinol-cytochrome c reductase cytochrome b subunit [K03891; EC 7.1.1.8]
LTV02_31395: penicillin-binding protein 2 [K05364]
LTV02_02525: serine hydrolase [K07258; EC 3.4.16.4]
LTV02_26115: D-alanyl-D-alanine carboxypeptidase [K07258; EC 3.4.16.4]
dacB (LTV02_29405): D-alanyl-D-alanine carboxypeptidase/D-alanyl-D-alanine-endopeptidase [K07259; EC 3.4.16.4, 3.4.21.-]
LTV02_13820: M15 family metallopeptidase [K07260; EC 3.4.17.14]
LTV02_30730: galactan 5-O-arabinofuranosyltransferase [K13686; EC 2.4.2.46]
LTV02_22965: hypothetical protein [K13687; EC 2.4.2.-]
LTV02_30845: hypothetical protein [K13687; EC 2.4.2.-]
LTV02_00400: DUF1702 family protein [K21160]
LTV02_20550: acyl-CoA desaturase [K22769; EC 1.14.19.-]
LTV02_20555: acyl-CoA desaturase [K22769; EC 1.14.19.-]
LTV02_37700: acyl-CoA desaturase [K22769; EC 1.14.19.-]
LTV02_20545: ferredoxin reductase [K22770]
LTV02_37695: ferredoxin reductase [K22770]
LTV02_34090: cytochrome c oxidase subunit 4 [K27109; EC 7.1.1.9]

Modules complete in this genome:
Valine/isoleucine biosynthesis, pyruvate => valine / 2-oxobutanoate => isoleucine (M00019)
Serine biosynthesis, glycerate-3P => serine (M00020)
GABA (gamma-Aminobutyrate) shunt (M00027)
Tetrahydrofolate biosynthesis, GTP => THF (M00126)
C10-C20 isoprenoid biosynthesis, bacteria (M00364)
C10-C20 isoprenoid biosynthesis, archaea (M00365)
Histidine biosynthesis, PRPP => histidine (M00026)
Ornithine biosynthesis, glutamate => ornithine (M00028)
Methionine degradation (M00035)
De novo purine biosynthesis, PRPP + glutamine => IMP (M00048)
Adenine ribonucleotide biosynthesis, IMP => ADP,ATP (M00049)
Guanine ribonucleotide biosynthesis, IMP => GDP,GTP (M00050)
Pyrimidine ribonucleotide biosynthesis, UMP => UDP/UTP,CDP/CTP (M00052)
Polyamine biosynthesis, arginine => ornithine => putrescine (M00134)
Ectoine biosynthesis, aspartate => ectoine (M00033)
Deoxyribonucleotide biosynthesis, ADP/GDP/CDP/UDP => dATP/dGTP/dCTP/dUTP (M00053)
beta-Oxidation, acyl-CoA synthesis (M00086)
GABA biosynthesis, eukaryotes, putrescine => GABA (M00135)
Histidine degradation, histidine => N-formiminoglutamate => glutamate (M00045)
Succinate dehydrogenase, prokaryotes (M00149)
Citrate cycle, first carbon oxidation, oxaloacetate => 2-oxoglutarate (M00010)
Citrate cycle, second carbon oxidation, 2-oxoglutarate => oxaloacetate (M00011)
Glyoxylate cycle (M00012)
Glycolysis, core module involving three-carbon compounds (M00002)
Gluconeogenesis, oxaloacetate => fructose-6P (M00003)
Pentose phosphate pathway (Pentose phosphate cycle) (M00004)
PRPP biosynthesis, ribose-5P => PRPP (M00005)
Pentose phosphate pathway, oxidative phase, glucose-6P => ribulose-5P (M00006)
Glycolysis (Embden-Meyerhof pathway), glucose => pyruvate (M00001)
NAD biosynthesis, aspartate => quinolinate => NAD (M00115)
Pantothenate biosynthesis, valine/L-aspartate => pantothenate (M00119)
Pentose phosphate pathway, non-oxidative phase, fructose-6P => ribose-5P (M00007)
Citrate cycle (TCA cycle, Krebs cycle) (M00009)
Lysine biosynthesis, succinyl-DAP pathway, aspartate => lysine (M00016)
Threonine biosynthesis, aspartate => homoserine => threonine (M00018)
Heme biosynthesis, plants and bacteria, glutamate => heme (M00121)
Biotin biosynthesis, pimeloyl-ACP/CoA => biotin (M00123)
C5 isoprenoid biosynthesis, non-mevalonate pathway (M00096)
Lycopene biosynthesis, geranylgeranyl-PP => lycopene (M00097)
Acylglycerol degradation (M00098)
Propanoyl-CoA metabolism, propanoyl-CoA => succinyl-CoA (M00741)
Assimilatory sulfate reduction, sulfate => H2S (M00176)
Type II polyketide backbone biosynthesis, acyl-CoA + malonyl-CoA => polyketide (M00778)
Purine degradation, xanthine => urea (M00546)
Cytochrome bc1 complex respiratory unit (M00151)
Cytochrome c oxidase, prokaryotes (M00155)
UDP-Glc biosynthesis, Glc => UDP-Glc (M00549)
Betaine biosynthesis, choline => betaine (M00555)
Glycine cleavage system (M00621)
Dissimilatory nitrate reduction, nitrate => ammonia (M00530)
Isoleucine biosynthesis, threonine => 2-oxobutanoate => isoleucine (M00570)
F-type ATPase, prokaryotes and chloroplasts (M00157)
Phosphate acetyltransferase-acetate kinase pathway, acetyl-CoA => acetate (M00579)
Leucine biosynthesis, 2-oxoisovalerate => 2-oxoisocaproate (M00432)
Fatty acid biosynthesis, initiation (M00082)
Fatty acid biosynthesis, elongation (M00083)
CAM (Crassulacean acid metabolism), dark (M00168)
Pyruvate oxidation, pyruvate => acetyl-CoA (M00307)
beta-Oxidation (M00087)
Reductive pentose phosphate cycle (Calvin cycle) (M00165)
Arginine biosynthesis, ornithine => arginine (M00844)
Siroheme biosynthesis, glutamyl-tRNA => siroheme (M00846)
dTDP-L-Rha biosynthesis, Glc-1P => dTDP-L-Rha (M00793)
Glycogen biosynthesis, glucose-1P => glycogen/starch (M00854)
Lipoic acid biosynthesis, plants and bacteria, octanoyl-ACP => dihydrolipoyl-E2/H (M00881)
Pyrimidine deoxyribonucleotide biosynthesis, UDP => dTTP (M00938)
Proline degradation, proline => glutamate (M00970)
Heme biosynthesis, bacteria, glutamyl-tRNA => coproporphyrin III => heme (M00926)
UDP-GlcNAc biosynthesis, prokaryotes, Fru-6P => UDP-GlcNAc (M00909)
Adenine ribonucleotide degradation, AMP => Urate (M00958)
Pyridoxal phosphate biosynthesis, R5P + glyceraldehyde-3P + glutamine => pyridoxal-P (M00916)
UDP-MurNAc biosynthesis, Fru-6P => UDP-MurNAc (M00995)
Ornithine-ammonia cycle (M00978)
Galactofuranan biosynthesis, decaprenyl phosphate + UDP-GlcNAc (+ dTDP-Rha/UDP-Galf) => GL-5 (M00888)
UDP-Galf biosynthesis, UDP-Glc => UDP-Galf (M01004)
Meromycolic acid biosynthesis, initiation and elongation FAS II (KasA) (M00885)
Methylcitrate cycle (M00982)
GDP-Man biosynthesis, Fru-6P => GDP-Man (M01000)

Related pathways:
Glycolysis / Gluconeogenesis; Citrate cycle (TCA cycle); Pentose phosphate pathway; Pentose and glucuronate interconversions; Fructose and mannose metabolism; Galactose metabolism; Ascorbate and aldarate metabolism; Fatty acid biosynthesis; Fatty acid degradation; Steroid biosynthesis; Secondary bile acid biosynthesis; Ubiquinone and other terpenoid-quinone biosynthesis; Oxidative phosphorylation; Arginine biosynthesis; Purine metabolism; Pyrimidine metabolism; Alanine, aspartate and glutamate metabolism; Tetracycline biosynthesis; Glycine, serine and threonine metabolism; Monobactam biosynthesis; Cysteine and methionine metabolism; Valine, leucine and isoleucine degradation; Valine, leucine and isoleucine biosynthesis; Lysine biosynthesis; Lysine degradation; Arginine and proline metabolism; Prodigiosin biosynthesis; Histidine metabolism; Tyrosine metabolism; Phenylalanine metabolism; Chlorocyclohexane and chlorobenzene degradation; Benzoate degradation; Fluorobenzoate degradation; Tryptophan metabolism; Phenylalanine, tyrosine and tryptophan biosynthesis; Novobiocin biosynthesis; beta-Alanine metabolism; Taurine and hypotaurine metabolism; Selenocompound metabolism; Cyanoamino acid metabolism; D-Amino acid metabolism; Glutathione metabolism; Starch and sucrose metabolism; Other glycan degradation; Other types of O-glycan biosynthesis; Mannose type O-glycan biosynthesis; Amino sugar and nucleotide sugar metabolism; Streptomycin biosynthesis; Polyketide sugar unit biosynthesis; Neomycin, kanamycin and gentamicin biosynthesis; Acarbose and validamycin biosynthesis; O-Antigen nucleotide sugar biosynthesis; O-Antigen repeat unit biosynthesis; Exopolysaccharide biosynthesis; Peptidoglycan biosynthesis; Teichoic acid biosynthesis; Glycerolipid metabolism; Inositol phosphate metabolism; Glycerophospholipid metabolism; Ether lipid metabolism; alpha-Linolenic acid metabolism; Sphingolipid metabolism; Pyruvate metabolism; Dioxin degradation; Xylene degradation; Toluene degradation; Chloroalkane and chloroalkene degradation; Naphthalene degradation; Aminobenzoate degradation; Glyoxylate and dicarboxylate metabolism; Nitrotoluene degradation; Propanoate metabolism; Styrene degradation; Butanoate metabolism; C5-Branched dibasic acid metabolism; One carbon pool by folate; Methane metabolism; Carbon fixation by Calvin cycle; Other carbon fixation pathways; Thiamine metabolism; Riboflavin metabolism; Vitamin B6 metabolism; Nicotinate and nicotinamide metabolism; Pantothenate and CoA biosynthesis; Biotin metabolism; Lipoic acid metabolism; Folate biosynthesis; Atrazine degradation; Porphyrin metabolism; Terpenoid backbone biosynthesis; Limonene degradation; Carotenoid biosynthesis; Pinene, camphor and geraniol degradation; Sesquiterpenoid and triterpenoid biosynthesis; Nitrogen metabolism; Sulfur metabolism; Caprolactam degradation; Degradation of flavonoids; Steroid degradation; Biosynthesis of various alkaloids; Biosynthesis of various antibiotics; Biosynthesis of various plant secondary metabolites; Biosynthesis of unsaturated fatty acids; Biosynthesis of ansamycins; Biosynthesis of siderophore group nonribosomal peptides; Biosynthesis of vancomycin group antibiotics; Biosynthesis of type II polyketide backbone; Biosynthesis of type II polyketide products; Biosynthesis of enediyne antibiotics
